AGORA2 Escherichia coli KTE176: Citric acid cycle
Organism: Escherichia coli KTE176
24 reactions and 45 genes.

- Citrate <=> cis-Aconitate + Water in the cytosol. aconitase (half-reaction A, Citrate hydro-lyase) (EC 4.2.1.3), encoded by WKS_RS22440 or (WKS_RS16735 and WKS_RS16735).
- cis-Aconitate + Water <=> Isocitrate in the cytosol. aconitase (half-reaction B, Isocitrate hydro-lyase) (EC 4.2.1.3), encoded by WKS_RS22440 or (WKS_RS16735 and WKS_RS16735).
- Isocitrate + Nicotinamide adenine dinucleotide => 2-Oxoglutarate + Carbon dioxide + Nicotinamide adenine dinucleotide - reduced in the cytosol. isocitrate dehydrogenase NAD irreversible, no gene assigned.
- 2-Oxoglutarate + proton + Thiamine diphosphate => 3-Carboxy-1-hydroxypropyl-ThPP + Carbon dioxide in the cytosol. 2-oxoglutarate dehydrogenase (EC 1.2.4.2), encoded by 1169401.3.185_13.peg or 1169401.3.4374_11.peg or 1169401.3.4375_12.peg or 1169401.3.4376_13.peg or 1169401.3.773_11.peg or 1169401.3.774_12.peg.
- 3-Carboxy-1-hydroxypropyl-ThPP + lipoamide <=> S-Succinyldihydrolipoamide + Thiamine diphosphate in the cytosol. 3-Carboxy-1-hydroxypropyl-ThPP:lipoamide (EC 1.2.4.2), encoded by 1169401.3.185_13.peg or 1169401.3.4374_11.peg or 1169401.3.4375_12.peg or 1169401.3.4376_13.peg or 1169401.3.773_11.peg or 1169401.3.774_12.peg.
- Isocitrate + Nicotinamide adenine dinucleotide phosphate => 2-Oxoglutarate + Carbon dioxide + Nicotinamide adenine dinucleotide phosphate - reduced in the cytosol. Isocitrate Dehydrogenase (NADP) (EC 1.1.1.42), encoded by 1169401.3.1178_7.peg or 1169401.3.1237_7.peg.
- Isocitrate => glyoxylate + Succinate in the cytosol. Isocitrate lyase (EC 4.1.3.1), encoded by 1169401.3.4319_41.peg.
- Flavin adenine dinucleotide oxidized + Succinate => Flavin adenine dinucleotide reduced + Fumarate in the cytosol. succinate dehydrogenase, no gene assigned.
- Fumarate + Menaquinol 8 => Menaquinone 8 + Succinate in the cytosol. fumarate reductase (EC 1.3.99.1), encoded by 1169401.3.4502_26.peg or 1169401.3.4503_24.peg or 1169401.3.4504_23.peg.
- Menaquinone 8 + Succinate => Fumarate + Menaquinol 8 in the cytosol. succinate dehydrogenase (irreversible) (menaquinone8), encoded by 1169401.3.769_29.peg or 1169401.3.770_33.peg.
- 2-Demethylmenaquinol 8 + Fumarate => 2-Demethylmenaquinone 8 + Succinate in the cytosol. fumarate reductase (EC 1.3.99.1), encoded by 1169401.3.4502_26.peg or 1169401.3.4503_24.peg or 1169401.3.4504_23.peg.
- Ubiquinone-8 + Succinate => Fumarate + Ubiquinol-8 in the cytosol. succinate dehydrogenase (irreversible) (EC 1.3.5.2), encoded by 1169401.3.769_29.peg or 1169401.3.770_33.peg.
- Fumarate + Ubiquinol-8 => Ubiquinone-8 + Succinate in the cytosol. fumarate reductase (EC 1.3.99.1), no gene assigned.
- ATP + Coenzyme A + Succinate <=> ADP + hydrogenphosphate + Succinyl-CoA in the cytosol. succinyl-CoA synthetase (ADP-forming) (EC 6.2.1.5), encoded by 1169401.3.4377_21.peg or 1169401.3.4378_20.peg or 1169401.3.775_21.peg or 1169401.3.776_20.peg.
- dihydrolipoamide + Succinyl-CoA => S-Succinyldihydrolipoamide + Coenzyme A in the cytosol. succinyl-CoA:enzyme N6-(dihydrolipoyl)lysine S-succinyltransferase, irreversible, encoded by 1169401.3.185_13.peg or 1169401.3.4374_11.peg or 1169401.3.4375_12.peg or 1169401.3.4376_13.peg or 1169401.3.773_11.peg or 1169401.3.774_12.peg.
- Fumarate + Water <=> L-malate in the cytosol. Fumarase (EC 4.2.1.2), encoded by 1169401.3.1666_36.peg or 1169401.3.1667_34.peg or 1169401.3.4465_34.peg or 1169401.3.4488_36.peg.
- Flavin adenine dinucleotide oxidized + L-malate => Flavin adenine dinucleotide reduced + Oxaloacetate in the cytosol. (S)-Malate:FAD oxidoreductase, irreversible, encoded by WP_000758066.1 or WKS_RS12375.
- L-malate + Nicotinamide adenine dinucleotide <=> proton + Nicotinamide adenine dinucleotide - reduced + Oxaloacetate in the cytosol. Malate Dehydrogenase (EC 1.1.1.299, 1.1.1.37), encoded by 1169401.3.3158_38.peg or 1169401.3.3423_38.peg or 1169401.3.4380_38.peg.
- ITP(3-) + Oxaloacetate => Carbon dioxide + IDP(3-) + Phosphoenolpyruvate in the cytosol. ITP oxaloacetate carboxy lyase adding ITP phosphoenolpyruvate forming, irreversible, encoded by WP_000050149.1 or WKS_RS05010.
- Citrate + Coenzyme A + proton <=> Acetyl-CoA + Water + Oxaloacetate in the cytosol. Oxaloacetate synthase, reversible (EC 2.3.3.1, 2.3.3.3, 4.1.3.7), encoded by 1169401.3.766.peg.
- ATP + Oxaloacetate => ADP + Carbon dioxide + Phosphoenolpyruvate in the cytosol. phosphoenolpyruvate carboxykinase (EC 4.1.1.49), encoded by WKS_RS06340.
- L-malate + Nicotinamide adenine dinucleotide => Carbon dioxide + Nicotinamide adenine dinucleotide - reduced + Pyruvate in the cytosol. malic enzyme (NAD) (EC 1.1.1.38), encoded by WP_000433462.1 or WKS_RS15950.
- Citrate => Acetate + Oxaloacetate in the cytosol. Citrate Lyase (EC 4.1.3.6), encoded by WKS_RS20125 or WKS_RS20130 or WKS_RS20120.
- Flavin adenine dinucleotide reduced + Ubiquinone-8 <=> Flavin adenine dinucleotide oxidized + Ubiquinol-8 in the cytosol. succinate dehyrdogenase (EC 1.3.99.1), encoded by ((WKS_RS02010 or WKS_RS19690 or WP_000775540.1) and (WKS_RS02015 or WKS_RS19685)) or WKS_RS19700 or WKS_RS19695.